Phenylalanine metabolism in Streptococcus dysgalactiae subsp equisimilis ATCC 12394
Subsystem of AGORA2 Streptococcus dysgalactiae subsp equisimilis ATCC 12394, a genome-scale metabolic model of Streptococcus dysgalactiae subsp equisimilis ATCC 12394, version 2.01. It holds 13 reactions and 17 genes.

1. 3-deoxy-D-arabino-heptulosonate 7-phosphate synthetase, EC 4.1.2.15
   D-Erythrose 4-phosphate + H2O + Phosphoenolpyruvate → 2-Dehydro-3-deoxy-D-arabino-heptonate 7-phosphate + phosphate  (cytosol)
   Genes: unknown genes and SDE12394_RS07810

2. 3-dehydroquinate synthase, EC 4.2.3.4
   2-Dehydro-3-deoxy-D-arabino-heptonate 7-phosphate → 3-Dehydroquinate + phosphate  (cytosol)
   Genes: WP_014612481.1 or SDE12394_RS07815

3. 3-dehydroquinate dehydratase, irreversible, EC 4.2.1.10
   3-Dehydroquinate → 3-Dehydroshikimate + H2O  (cytosol)
   Genes: SDE12394_RS04065

4. shikimate dehydrogenase, EC 1.1.1.25
   3-Dehydroshikimate + H+ + NADPH ⇌ NADP+ + Shikimate  (cytosol)
   Genes: SDE12394_RS07840 or I6H74_RS04415

5. shikimate kinase, EC 2.7.1.71
   ATP + Shikimate → ADP + H+ + Shikimate 5-phosphate  (cytosol)
   Genes: 663954.3.1443_1.peg

6. 3-phosphoshikimate 1-carboxyvinyltransferase, EC 2.5.1.19
   Phosphoenolpyruvate + Shikimate 5-phosphate ⇌ 5-O-(1-Carboxyvinyl)-3-phosphoshikimate + phosphate  (cytosol)
   Genes: 663954.3.1444_6.peg

7. chorismate synthase, EC 4.2.3.5
   5-O-(1-Carboxyvinyl)-3-phosphoshikimate → chorismate + phosphate  (cytosol)
   Genes: 663954.3.829_9.peg

8. chorismate mutase, EC 5.4.99.5
   chorismate → Prephenate  (cytosol)
   Genes: 663954.3.741_10.peg

9. L-arogenate:2-oxoglutarate aminotransferase, EC 2.6.1.57
   L-Arogenate + Oxaloacetate ⇌ L-aspartate + Prephenate  (cytosol)
   Genes: 663954.3.714_21.peg or 663954.3.793_21.peg

10. 3,4-Dihydroxy-L-phenylalanine:2-oxoglutarate aminotransferase
   2 L-dopa + 2 2-Oxoglutarate ⇌ 2 3-(4-hydroxyphenyl)pyruvate + 2 L-glutamate + O2  (cytosol)
   Genes: serC

11. Phenylalanine Transaminase, EC 2.6.1.1, 2.6.1.42, 2.6.1.5, 2.6.1.57, 2.6.1.58, 2.6.1.9
   2-Oxoglutarate + L-phenylalanine ⇌ L-glutamate + keto-phenylpyruvate  (cytosol)
   Genes: 663954.3.714_21.peg or 663954.3.793_21.peg

12. L-Phenylalanine Carboxy-Lyase, EC 4.1.1.28, 4.1.1.53
   H+ + L-phenylalanine → CO2 + 2-phenylethanamine  (cytosol)
   Genes: WP_003054226.1 or SDE12394_RS03285

13. L-Phenylalanine ammonia-lyase
   L-phenylalanine ⇌ trans-Cinnamate + Ammonium  (cytosol)
   Genes: WP_014612628.1 or SDE12394_RS09895